Tetrahydrobiopterin metabolism in Escherichia coli MS 185 1
Subsystem of AGORA2 Escherichia coli MS 185 1, a genome-scale metabolic model of Escherichia coli MS 185 1, version 2.01. It holds 3 reactions and 2 genes.

1. 6, 7-Dihydropteridine Reductase, EC 1.5.1.34
   6,7-dihydrobiopterin + proton + Nicotinamide adenine dinucleotide - reduced → Nicotinamide adenine dinucleotide + 5,6,7,8-tetrahydrobiopterin  (cytosol)
   Genes: HMPREF9549_RS06550
   MetaNetX MNXR97436

2. GTP Cyclohydrolase I, EC 3.5.4.16
   GTP + Water → 7,8-dihydroneopterin 3-triphosphate(4-) + Formate + proton  (cytosol)
   Genes: 749546.3.2933_1.peg
   Rhea 17476; KEGG R00424; MetaNetX MNXR100453

3. NADPH:6, 7-Dihydropteridine Oxidoreductase Ec:1.5.1.34
   6,7-dihydrobiopterin + proton + Nicotinamide adenine dinucleotide phosphate - reduced → Nicotinamide adenine dinucleotide phosphate + 5,6,7,8-tetrahydrobiopterin  (cytosol)
   Genes: HMPREF9549_RS06550
   MetaNetX MNXR105334